AGORA2 Pseudomonas aeruginosa NCGM2 S1: Purine catabolism
Organism: Pseudomonas aeruginosa NCGM2 S1
12 reactions and 12 genes.
Reactions are grouped by the subsystem they have in other AGORA2 strains.

1. 5aizc decarboxylase (5AIZCDC), EC 4.1.1.21
   5-amino-1-(5-phospho-D-ribosyl)imidazole-4-carboxylate + H+ → 5-amino-1-(5-phospho-D-ribosyl)imidazole + CO2  (cytoplasm)
   Genes: 1089456.5.peg.6176 or 1089456.5.peg.6177

2. Adenosine Deaminase (ADA), EC 3.5.4.4
   Adenosine + H2O + H+ → Inosine + Ammonium  (cytoplasm)
   Genes: 1089456.5.peg.158

3. Purine-Nucleoside Phosphorylase (Inosine) (PUNP5), EC 2.4.2.1, 2.4.2.15
   Inosine + phosphate ⇌ Hypoxanthine + alpha-D-Ribose 1-phosphate  (cytoplasm)
   Genes: 1089456.5.peg.300

4. Purine-Nucleoside Phosphorylase (Deoxyinosine) (PUNP6), EC 2.4.2.1, 2.4.2.4
   Deoxyinosine + phosphate ⇌ 2-Deoxy-D-ribose 1-phosphate + Hypoxanthine  (cytoplasm)
   Genes: 1089456.5.peg.300

5. Purine-Nucleoside Phosphorylase (Deoxyadenosine) (PUNP2), EC 2.4.2.1
   2-deoxyadenosine + phosphate ⇌ 2-Deoxy-D-ribose 1-phosphate + Adenine  (cytoplasm)
   Genes: 1089456.5.peg.300

6. Purine-Nucleoside Phosphorylase (Deoxyguanosine) (PUNP4), EC 2.4.2.1, 2.4.2.4
   Deoxyguanosine + phosphate ⇌ 2-Deoxy-D-ribose 1-phosphate + Guanine  (cytoplasm)
   Genes: 1089456.5.peg.300

7. Guanine Deaminase (GUAD), EC 3.5.4.3
   Guanine + H2O + H+ → Ammonium + Xanthine  (cytoplasm)
   Genes: 1089456.5.peg.2388 or 1089456.5.peg.141

8. xanthine phosphoribosyltransferase (XPPT), EC 2.4.2.22, 2.4.2.8
   5-Phospho-alpha-D-ribose 1-diphosphate + Xanthine → Diphosphate + Xanthosine 5-phosphate  (cytoplasm)
   Genes: 1089456.3.6037.peg

9. Xanthine:NAD+ Oxidoreductase (r0502), EC 1.17.1.4
   H2O + NAD+ + Xanthine → H+ + NADH + Urate  (cytoplasm)
   Genes: (1089456.5.peg.2391 and 1089456.5.peg.2390 and 1089456.5.peg.2391) or 1089456.5.peg.2834

10. Purine-Nucleoside Phosphorylase (Guanosine) (PUNP3), EC 2.4.2.1, 2.4.2.15
   Guanosine + phosphate ⇌ Guanine + alpha-D-Ribose 1-phosphate  (cytoplasm)
   Genes: 1089456.5.peg.300

11. adenosine hydrolase (ADNUC), EC 3.2.2.8
   Adenosine + H2O → Adenine + D-ribose  (cytoplasm)
   Genes: 1089456.5.peg.151

12. Allantoate amidinohydrolase (ALLTAH), EC 3.5.3.4
   allantoate + H2O ⇌ (-)-Ureidoglycolate + Urea  (cytoplasm)
   Genes: 1089456.5.peg.2381

Genes: 1089456.5.peg.6176, 1089456.5.peg.6177, 1089456.5.peg.158, 1089456.5.peg.151, 1089456.5.peg.2381, 1089456.5.peg.2388, 1089456.5.peg.141, 1089456.5.peg.300, 1089456.3.6037.peg, 1089456.5.peg.2391, 1089456.5.peg.2390, 1089456.5.peg.2834